Cofactor and Prosthetic Group Metabolism in an organism or community that the file does not name
Subsystem of SRR9222398.asm1 (Gibbons-Lab/2021_microbiome_course_data), a genome-scale metabolic model of an organism or community that the file does not name. It holds 11 reactions and 11 genes.
The model file names no subsystems; reactions are grouped by the subsystem or pathway that their identifiers have in BiGG, VMH, KEGG or MetaCyc, so a group may be only a fragment of its pathway.

1. 4-(cytidine 5'-diphospho)-2-C-methyl-D-erythritol kinase (CDPMEK_1)
   4-(cytidine 5'-diphospho)-2-C-methyl-D-erythritol + ATP => 2-phospho-4-(cytidine 5'-diphospho)-2-C-methyl-D-erythritol + ADP + H+  (cytosol)
   Genes: k141_88_2

2. ATP:GTP 3'-diphosphotransferase (GTPDPK_1), EC 2.7.6.5
   ATP + GTP => AMP + Guanosine 3'-diphosphate 5'-triphosphate + H+  (cytosol)
   Genes: k141_35_19 or k141_81_6
   Rhea 22088, 22089; KEGG R00429; MetaNetX MNXR100457

3. Nucleotide phosphatase (NP1_1)
   Nicotinate D-ribonucleoside + Phosphate <=> Nicotinate + Alpha-D-Ribose 1-phosphate + H+  (cytosol)
   Genes: k141_59_19

4. Purine-nucleoside phosphorylase (PNP_1)
   Phosphate + N Ribosylnicotinamide <=> Nicotinamide + Alpha-D-Ribose 1-phosphate + H+  (cytosol)
   Genes: k141_59_19

5. Staphyloferrin A Mediated Iron Acquisition (SMIA1)
   Fe2+ + Staphyloferrin A <=> Iron bound extracellular staphyloferrin A  (extracellular space)
   Genes: k141_64_24

6. Staphyloferrin B Mediated Iron Acquisition (SMIB1)
   Fe2+ + Staphyloferrin B <=> Iron bound extracellular staphyloferrin B  (extracellular space)
   Genes: k141_64_24

7. Hydrogen peroxide reductase (thioredoxin) (THIORDXi), EC 1.11.1.15, 1.11.1.16
   Hydrogen peroxide + Reduced thioredoxin => 2 H2O + Oxidized thioredoxin  (cytosol)
   Genes: k141_136_8 or k141_139_10 or (k141_136_8 and k141_139_9)
   MetaNetX MNXR104815

8. Thiazole phosphate synthesis (THZPSN_1)
   ATP + L-Cysteine + 1-deoxy-D-xylulose 5-phosphate + L-Tyrosine => 4-Hydroxy-benzyl alcohol + 4-Methyl-5-(2-phosphoethyl)-thiazole + L-Alanine + AMP + CO2 + H2O + Diphosphate + H+  (cytosol)
   Genes: k141_36_67

9. Uroporphyrinogen methyltransferase (UPP3MT_3)
   2 S-Adenosyl-L-methionine + Uroporphyrinogen III => 2 S-Adenosyl-L-homocysteine + Dihydrosirohydrochlorin + H+  (cytosol)
   Genes: k141_64_22

10. GcvH-L complex ADP ribosylation (GCVHADPr)
   N-Lipoyl gcvh-L protein + NAD+ => N-Lipoyl ADP-ribose gcvh-L protein + Nicotinamide  (cytosol)
   Genes: k141_99_7

11. GcvH-L complex reverse ADP ribosylation (GCVHRADPr)
   N-Lipoyl ADP-ribose gcvh-L protein + H2O => ADPribose + N-Lipoyl gcvh-L protein + H+  (cytosol)